Fatty Acid Degradation in an organism or community that the file does not name
Subsystem of SRR9205747.asm1 (Gibbons-Lab/2021_microbiome_course_data), a genome-scale metabolic model of an organism or community that the file does not name. It holds 6 reactions and 8 genes.
The model file names no subsystems; reactions are grouped by the subsystem or pathway that their identifiers have in BiGG, VMH, KEGG or MetaCyc, so a group may be only a fragment of its pathway.

reaction | equation | compartment | EC | gene rule | PMID
ACOAD1: Acyl-CoA dehydrogenase (butanoyl-CoA) | Crotonoyl-CoA + H+ + NADH => Butanoyl-CoA + NAD+ | cytosol | 1.3.1.44, 1.3.1.9, 1.3.99.2 | k141_15_24 | -
ACOAD2: Acyl-CoA dehydrogenase (hexanoyl-CoA) | H+ + Trans-Hex-2-enoyl-CoA + NADH <=> Hexanoyl-CoA (n-C6:0CoA) + NAD+ | cytosol | 1.3.1.44 | k141_15_24 | -
ACOAD3: Acyl-CoA dehydrogenase (octanoyl-CoA) | NAD+ + Octanoyl-CoA (n-C8:0CoA) <=> H+ + NADH + Trans-Oct-2-enoyl-CoA | cytosol | 1.3.99.3 | k141_15_24 | -
FACOAL140: Fatty acid  CoA ligase  tetradecanoate | ATP + CoA + Tetradecanoate (n-C14:0) => AMP + Diphosphate + Tetradecanoyl-CoA (n-C14:0CoA) | cytosol | - | k141_17_256 or k141_17_333 or k141_34_171 or k141_36_57 or k141_62_44 or k141_99_352 | -
ACOAD6: Acyl-CoA dehydrogenase (tetradecanoyl-CoA) | NAD+ + Tetradecanoyl-CoA (n-C14:0CoA) <=> H+ + NADH + Trans-Tetradec-2-enoyl-CoA | cytosol | 1.3.99.3 | k141_15_24 | -
HBCH | (S)-3-Hydroxybutanoyl-CoA + 4 H+ => Crotonyl-CoA + H2O | cytosol | - | k141_86_39 | -

Genes: k141_15_24, k141_17_256, k141_17_333, k141_34_171, k141_36_57, k141_62_44, k141_99_352, k141_86_39